One subsystem of AUG25_reduced_model_CF_WT_P6_Bio141 (LewisLabUCSD/iCHO3K), a genome-scale metabolic model of an organism or community that the file does not name: 5 reactions and 9 genes.

1. beta-glucuronidase, lysosomal
   h2o + hyaluronan -> d-glucuronate + hyaluronan degradation product 1  (lysosome)
   Genes: Gusb or Hyal3

2. beta-N-acetylhexosaminidase, lysosomal
   h2o + hyaluronan degradation product 1 -> n-acetyl-d-glucosamine + hyaluronan biosynthesis, precursor 1  (lysosome)
   Genes: Hexa or (Hexa and LOC100756663 and LOC100756951 and LOC100766960)

3. beta-glucuronidase, lysosomal
   2 h2o + hyaluronan biosynthesis, precursor 1 -> n-acetyl-d-glucosamine + d-glucuronate  (lysosome)
   Genes: Gusb

4. hyaluronan synthase
   udp-d-glucuronate [cytosol] + udp-n-acetyl-d-glucosamine [cytosol] -> 2 H+ [cytosol] + 2 udp c9h11n2o12p2 [cytosol] + hyaluronan biosynthesis, precursor 1 [extracellular space]
   Genes: Has2 or Has3 or LOC113833756

5. hyaluronan synthase
   udp-d-glucuronate [cytosol] + udp-n-acetyl-d-glucosamine [cytosol] + hyaluronan biosynthesis, precursor 1 [extracellular space] -> 2 H+ [cytosol] + 2 udp c9h11n2o12p2 [cytosol] + hyaluronan [extracellular space]
   Genes: Has2 or Has3 or LOC113833756

Subsystem: HYALURONAN METABOLISM